Pathway: Nitrogen cycle - Trichlorobacter ammonificans
KEGG pathway tamm01310
Organism: Trichlorobacter ammonificans (Prokaryotes > Bacteria > Thermodesulfobacteriota > Trichlorobacter)
Derived from the reference map by orthology, which does not show that the pathway is active here.
Class: Pathway map

## Dissimilatory nitrate reduction, nitrate => ammonia (module M00530, partly present)
Step 1: Nitrate => Nitrite. Nitrite + Acceptor + H2O <=> Nitrate + Reduced acceptor (R00798, EC 1.7.99.-). Catalysed by nitrate reductase / nitrite oxidoreductase, alpha subunit: narG (GEAMG1_1661); nitrate reductase / nitrite oxidoreductase, beta subunit: narH (GEAMG1_1662); nitrate reductase gamma subunit: narI (GEAMG1_1664); nitrate reductase (cytochrome): napA (GEAMG1_2025). Alternatively: Nitrate + Hydroquinone <=> Nitrite + Quinone + H2O (R09497, EC 1.7.5.1). Catalysed by nitrate reductase / nitrite oxidoreductase, alpha subunit: narG; nitrate reductase / nitrite oxidoreductase, beta subunit: narH; nitrate reductase gamma subunit: narI. Alternatively: 2 Ferrocytochrome + Nitrate <=> 2 Ferricytochrome + Nitrite + H2O (R03071, EC 1.9.6.1). Catalysed by nitrate reductase (cytochrome): napA.
Step 2: Nitrite => Ammonia. Ammonia + 2 H2O + 6 Ferricytochrome c <=> Nitrite + 6 Ferrocytochrome c + 6 H+ (R05712, EC 1.7.2.2). Catalysed by nitrite reductase (cytochrome c-552): nir (GEAMG1_2030).

## Further reactions
  Nitrogen => Ammonia. 16 ATP + Nitrogen + 8 Reduced ferredoxin + 8 H+ + 16 H2O <=> 16 Orthophosphate + 16 ADP + 8 Oxidized ferredoxin + 2 Ammonia + Hydrogen (R05185, EC 1.18.6.1). Catalysed by nitrogenase molybdenum-iron protein alpha chain: nifD (GEAMG1_0051); nitrogenase iron protein NifH: nifH (GEAMG1_0050); nitrogenase molybdenum-iron protein beta chain: nifK (GEAMG1_0052).

## Modules complete in this genome
  Nitrogen fixation, nitrogen => ammonia (M00175)
